Desulfovibrio desulfuricans G20 SEED model (ModelSEED/ProjectNotebooks): Pentose phosphate pathway
Organism: Desulfovibrio desulfuricans
5 reactions and 4 genes.

1. Sedoheptulose-7-phosphate:D-glyceraldehyde-3-phosphate (rxn01333), EC 2.2.1.2
   Glyceraldehyde3-phosphate + Sedoheptulose7-phosphate <-> D-fructose-6-phosphate + D-Erythrose4-phosphate  (cytosol)
   Genes: peg.899

2. D-Fructose 6-phosphate:D-glyceraldehyde-3-phosphate glycolaldehyde (rxn00785), EC 2.2.1.1
   D-fructose-6-phosphate + Glyceraldehyde3-phosphate <-> D-Xylulose5-phosphate + D-Erythrose4-phosphate  (cytosol)
   Genes: peg.2848

3. D-Ribulose-5-phosphate 3-epimerase (rxn01116), EC 5.1.3.1
   D-Ribulose5-phosphate <-> D-Xylulose5-phosphate  (cytosol)
   Genes: peg.2849

4. Sedoheptulose-7-phosphate:D-glyceraldehyde-3-phosphate (rxn01200), EC 2.2.1.1
   Glyceraldehyde3-phosphate + Sedoheptulose7-phosphate <-> ribose-5-phosphate + D-Xylulose5-phosphate  (cytosol)
   Genes: peg.2848

5. beta-D-Glucose-6-phosphate:NADP+ 1-oxoreductase (rxn01975), EC 1.1.1.49
   NADP + beta-D-Glucose 6-phosphate <-> NADPH + H+ + 6-phospho-D-glucono-1-5-lactone  (cytosol)
   Genes: peg.3618